# Cardiolipin Biosynthesis CL(i-13:0/i-14:0/i-12:0/a-15:0) (SMP0057649, PW058574)

Organism: Homo sapiens
Category: Disease

## Description
Cardiolipin (CL) is an important component of the inner mitochondrial membrane where it constitutes about 20% of the total lipid composition. It is essential for the optimal function of numerous enzymes that are involved in mitochondrial energy metabolism. (Wikipedia) Cardiolipin biosynthesis occurs mainly in the mitochondria, but there also exists an alternative synthesis route for CDP-diacylglycerol that takes place in the endoplasmic reticulum. This second route may supplement this pathway. All membrane-localized enzymes are coloured dark green in the image. First, dihydroxyacetone phosphate (or glycerone phosphate) from glycolysis is used by the cytosolic enzyme glycerol-3-phosphate dehydrogenase [NAD(+)] to synthesize sn-glycerol 3-phosphate. Second, the mitochondrial outer membrane enzyme glycerol-3-phosphate acyltransferase esterifies an acyl-group to the sn-1 position of sn-glycerol 3-phosphate to form 1-acyl-sn-glycerol 3-phosphate (lysophosphatidic acid or LPA). Third, the enzyme 1-acyl-sn-glycerol-3-phosphate acyltransferase converts LPA into phosphatidic acid (PA or 1,2-diacyl-sn-glycerol 3-phosphate) by esterifying an acyl-group to the sn-2 position of the glycerol backbone. PA is then transferred to the inner mitochondrial membrane to continue cardiolipin synthesis. Fourth, magnesium-dependent phosphatidate cytidylyltransferase catalyzes the conversion of PA into CDP-diacylglycerol. Fifth, CDP-diacylglycerol--glycerol-3-phosphate 3-phosphatidyltransferase synthesizes phosphatidylglycerophosphate (PGP). Sixth, phosphatidylglycerophosphatase and protein-tyrosine phosphatase dephosphorylates PGP to form phosphatidylglycerol (PG). Last, cardiolipin synthase catalyzes the synthesis of cardiolipin by transferring a phosphatidyl group from a second CDP-diacylglycerol to PG. It requires a divalent metal cation cofactor. Newly synthesized cardiolipins undergo remodeling, a process carried out by the enzyme tafazzin. A mutated tafazzin gene disrupts this post-synthetic remodeling and causes Barth syndrome (BTHS), an X-linked human disease (PMID: 16973164). BTHS patients seem to lack acyl specificity and consequently, many potential cardiolipin species can exist (PMID: 16226238).

## Reactions
1. NADH + Dihydroxyacetone phosphate + Hydrogen Ion => NAD + Glycerol 3-phosphate; catalyst: Glycerol-3-phosphate dehydrogenase [NAD(+)], cytoplasmic (GPD1)
2. Isotridecanoyl-CoA + Glycerol 3-phosphate => Coenzyme A + LPA(i-13:0/0:0); catalyst: Glycerol-3-phosphate acyltransferase 1, mitochondrial (GPAM)
3. LPA(i-13:0/0:0) + Isotetradecanoyl-CoA => Coenzyme A + PA(i-13:0/i-14:0); catalyst: 1-acyl-sn-glycerol-3-phosphate acyltransferase epsilon (AGPAT5)
4. Cytidine triphosphate + PA(i-13:0/i-14:0) => CDP-DG(i-13:0/i-14:0) + Pyrophosphate; catalyst: Phosphatidate cytidylyltransferase 2 (CDS2); EC 2.7.7.41
5. CDP-DG(i-13:0/i-14:0) + Glycerol 3-phosphate => Cytidine monophosphate + PGP(i-13:0/i-14:0); catalyst: CDP-diacylglycerol--glycerol-3-phosphate 3-phosphatidyltransferase, mitochondrial (PGS1); EC 2.7.8.5
6. Water + PGP(i-13:0/i-14:0) => Phosphate + PG(i-13:0/i-14:0); catalyst: Phosphatidylglycerophosphatase and protein-tyrosine phosphatase 1 (PTPMT1)
7. CDP-DG(i-12:0/a-15:0) + PG(i-13:0/i-14:0) => Cytidine monophosphate + CL(i-13:0/i-14:0/i-12:0/a-15:0); catalyst: Cardiolipin synthase (CRLS1)

## Linked pathways
Glycolysis via Dihydroxyacetone phosphate

## Proteins
Phosphatidate cytidylyltransferase 2 (CDS2, O95674); Cardiolipin synthase (CRLS1, Q9UJA2); CDP-diacylglycerol--glycerol-3-phosphate 3-phosphatidyltransferase, mitochondrial (PGS1, Q32NB8); Glycerol-3-phosphate acyltransferase 1, mitochondrial (GPAM, Q9HCL2); Glycerol-3-phosphate dehydrogenase [NAD(+)], cytoplasmic (GPD1, P21695); Phosphatidylglycerophosphatase and protein-tyrosine phosphatase 1 (PTPMT1, Q8WUK0); 1-acyl-sn-glycerol-3-phosphate acyltransferase epsilon (AGPAT5, Q9NUQ2)

## Metabolites
CDP-DG(i-12:0/a-15:0); CDP-DG(i-13:0/i-14:0); CL(i-13:0/i-14:0/i-12:0/a-15:0); Coenzyme A; Cytidine monophosphate; Cytidine triphosphate; Dihydroxyacetone phosphate; Glycerol 3-phosphate; Hydrogen Ion; Isotetradecanoyl-CoA; Isotridecanoyl-CoA; LPA(i-13:0/0:0); NAD; NADH; PA(i-13:0/i-14:0); PG(i-13:0/i-14:0); PGP(i-13:0/i-14:0); Phosphate; Pyrophosphate; Water

## References
PMID 16678169, PMID 21173190, PMID 22409430, PMID 18238778, PMID 16460752, PMID 24549054, PMID 7772607, PMID 14702039, PMID 17974005